A KEGG organism pathway
Organism: Brucella ovis (Prokaryotes > Bacteria > Alphaproteobacteria > Brucella)
Derived from the reference map by orthology, which does not show that the pathway is active here.

## Reaction sequence 1
Step 1: D-Fructose 6-phosphate => D-Glucosamine 6-phosphate. L-Glutamine + D-Fructose 6-phosphate <=> L-Glutamate + D-Glucosamine 6-phosphate (R00768, EC 2.6.1.16). Catalysed by glutamine---fructose-6-phosphate transaminase (isomerizing): glmS (BOV_A0547), nagB (BOV_A0855).
Step 2: D-Glucosamine 6-phosphate => alpha-D-Glucosamine 1-phosphate. alpha-D-Glucosamine 1-phosphate <=> D-Glucosamine 6-phosphate (R02060, EC 5.4.2.10). Catalysed by phosphoglucosamine mutase: glmM (BOV_1634).
Step 3: alpha-D-Glucosamine 1-phosphate => N-Acetyl-alpha-D-glucosamine 1-phosphate. Acetyl-CoA + alpha-D-Glucosamine 1-phosphate <=> CoA + N-Acetyl-alpha-D-glucosamine 1-phosphate (R05332, EC 2.3.1.157). Catalysed by bifunctional UDP-N-acetylglucosamine pyrophosphorylase / glucosamine-1-phosphate N-acetyltransferase: glmU (BOV_A0548).
Step 4: N-Acetyl-alpha-D-glucosamine 1-phosphate => UDP-N-acetyl-alpha-D-glucosamine. UTP + N-Acetyl-alpha-D-glucosamine 1-phosphate <=> Diphosphate + UDP-N-acetyl-alpha-D-glucosamine (R00416, EC 2.7.7.23). Catalysed by bifunctional UDP-N-acetylglucosamine pyrophosphorylase / glucosamine-1-phosphate N-acetyltransferase: glmU.
Step 5: UDP-N-acetyl-alpha-D-glucosamine => UDP-N-acetyl-3-(1-carboxyvinyl)-D-glucosamine. Phosphoenolpyruvate + UDP-N-acetyl-alpha-D-glucosamine <=> UDP-N-acetyl-3-(1-carboxyvinyl)-D-glucosamine + Orthophosphate (R00660, EC 2.5.1.7). Catalysed by UDP-N-acetylglucosamine 1-carboxyvinyltransferase: murA (BOV_0272).
Step 6: UDP-N-acetyl-3-(1-carboxyvinyl)-D-glucosamine => UDP-N-acetylmuramate. UDP-N-acetylmuramate + NAD+ <=> UDP-N-acetyl-3-(1-carboxyvinyl)-D-glucosamine + NADH + H+ (R03191, EC 1.3.1.98). Catalysed by UDP-N-acetylmuramate dehydrogenase: murB (BOV_1386). Alternatively: UDP-N-acetylmuramate + NADP+ <=> UDP-N-acetyl-3-(1-carboxyvinyl)-D-glucosamine + NADPH + H+ (R03192, EC 1.3.1.98). Catalysed by UDP-N-acetylmuramate dehydrogenase: murB.

## Reaction sequence 2
Step 1: D-Fructose 6-phosphate <=> D-Mannose 6-phosphate. D-Mannose 6-phosphate <=> D-Fructose 6-phosphate (R00772, EC 5.3.1.8). Catalysed by mannose-1-phosphate guanylyltransferase / mannose-6-phosphate isomerase: BOV_A0315.
Step 2: D-Mannose 6-phosphate <=> D-Mannose 1-phosphate (R01818, EC 5.4.2.8). Catalysed by phosphomannomutase: BOV_0540.
Step 3: D-Mannose 1-phosphate => GDP-mannose. GTP + D-Mannose 1-phosphate <=> Diphosphate + GDP-mannose (R00885, EC 2.7.7.13). Catalysed by mannose-1-phosphate guanylyltransferase: BOV_0541; mannose-1-phosphate guanylyltransferase / mannose-6-phosphate isomerase: BOV_A0315.
Step 4: GDP-mannose => GDP-4-dehydro-6-deoxy-D-mannose. GDP-mannose <=> GDP-4-dehydro-6-deoxy-D-mannose + H2O (R00888, EC 4.2.1.47). Catalysed by GDPmannose 4,6-dehydratase: gmd-2 (BOV_0526), gmd-1 (BOV_A0362).
Step 5: GDP-4-dehydro-6-deoxy-D-mannose => GDP-4-amino-4,6-dideoxy-alpha-D-mannose. GDP-4-amino-4,6-dideoxy-alpha-D-mannose + 2-Oxoglutarate <=> GDP-4-dehydro-6-deoxy-D-mannose + L-Glutamate (R10460, EC 2.6.1.102). Catalysed by perosamine synthetase: BOV_0525.

## Reaction sequence 3
Step 1: alpha-D-Glucose => alpha-D-Glucose 6-phosphate. ATP + alpha-D-Glucose <=> ADP + alpha-D-Glucose 6-phosphate (R01786, EC 2.7.1.2). Catalysed by glucokinase: glk (BOV_A0987).
Step 2: alpha-D-Glucose 6-phosphate => D-Glucose 1-phosphate. D-Glucose 1-phosphate <=> alpha-D-Glucose 6-phosphate (R00959, EC 5.4.2.2). Catalysed by phosphoglucomutase: pgm (BOV_0058).
Step 3: D-Glucose 1-phosphate => UDP-glucose. UTP + D-Glucose 1-phosphate <=> Diphosphate + UDP-glucose (R00289, EC 2.7.7.9). Catalysed by UTP--glucose-1-phosphate uridylyltransferase: galU (BOV_A0066).

## Reaction sequence 4
Step 1: UDP-glucose => UDP-glucuronate. UDP-glucose + H2O + 2 NAD+ <=> UDP-glucuronate + 2 NADH + 2 H+ (R00286, EC 1.1.1.22). Catalysed by UDPglucose 6-dehydrogenase: ugd (BOV_A0476).
Step 2: UDP-glucuronate => UDP-D-xylose. UDP-glucuronate <=> UDP-D-xylose + CO2 (R01384, EC 4.1.1.35). Catalysed by UDP-glucuronate decarboxylase: BOV_A0473.
Step 3: UDP-D-xylose <=> UDP-L-arabinose. UDP-L-arabinose <=> UDP-D-xylose (R01473, EC 5.1.3.5). Catalysed by UDP-arabinose 4-epimerase: galE-1 (BOV_A0474).

## Reaction sequence 5 (genes listed for only part of it)
Step 1: D-Ribulose 5-phosphate => D-Arabinose 5-phosphate. D-Arabinose 5-phosphate <=> D-Ribulose 5-phosphate (R01530, EC 5.3.1.13). Catalysed by arabinose-5-phosphate isomerase: BOV_A0068.
Step 2: D-Arabinose 5-phosphate => 3-Deoxy-D-manno-octulosonate 8-phosphate. 3-Deoxy-D-manno-octulosonate 8-phosphate + Orthophosphate <=> Phosphoenolpyruvate + D-Arabinose 5-phosphate + H2O (R03254, EC 2.5.1.55). Catalysed by 2-dehydro-3-deoxyphosphooctonate aldolase (KDO 8-P synthase): kdsA (BOV_1093).
Step 3: 3-Deoxy-D-manno-octulosonate 8-phosphate => 3-Deoxy-D-manno-octulosonate. Reaction R03350. No gene is listed for this step.
Step 4: 3-Deoxy-D-manno-octulosonate => CMP-3-deoxy-D-manno-octulosonate. CTP + 3-Deoxy-D-manno-octulosonate <=> Diphosphate + CMP-3-deoxy-D-manno-octulosonate (R03351, EC 2.7.7.38). Catalysed by 3-deoxy-manno-octulosonate cytidylyltransferase (CMP-KDO synthetase): kdsB (BOV_0038).

## Reaction sequence 6 (genes listed for only part of it)
Step 1: 1,6-Anhydro-N-acetyl-beta-muramate => N-Acetylmuramic acid 6-phosphate. ATP + 1,6-Anhydro-N-acetyl-beta-muramate + H2O <=> ADP + N-Acetylmuramic acid 6-phosphate (R12755, EC 2.7.1.170). Catalysed by anhydro-N-acetylmuramic acid kinase: BOV_0922.
Step 2: N-Acetylmuramic acid 6-phosphate => N-Acetylmuramate. Reaction R11785. No gene is listed for this step.
Step 3: N-Acetylmuramate => N-Acetylmuramic acid alpha-1-phosphate. N-Acetylmuramate + ATP <=> N-Acetylmuramic acid alpha-1-phosphate + ADP (R11024, EC 2.7.1.221). Catalysed by N-acetylmuramate 1-kinase: BOV_2017.
Step 4: N-Acetylmuramic acid alpha-1-phosphate => UDP-N-acetylmuramate. N-Acetylmuramic acid alpha-1-phosphate + UTP <=> UDP-N-acetylmuramate + Diphosphate (R11025, EC 2.7.7.99). Catalysed by N-acetyl-alpha-D-muramate 1-phosphate uridylyltransferase: BOV_2018.

## Further reactions
- D-Glucose 1-phosphate => CDP-glucose. CTP + D-Glucose 1-phosphate <=> Diphosphate + CDP-glucose (R00956, EC 2.7.7.33). Catalysed by glucose-1-phosphate cytidylyltransferase: BOV_A0382.
- UDP-2-acetamido-2-deoxy-alpha-D-ribo-hex-3-uluronate => UDP-2-acetamido-3-amino-2,3-dideoxy-alpha-D-glucuronate. UDP-2-acetamido-2-deoxy-alpha-D-ribo-hex-3-uluronate + L-Glutamate <=> UDP-2-acetamido-3-amino-2,3-dideoxy-alpha-D-glucuronate + 2-Oxoglutarate (R10141, EC 2.6.1.98). Catalysed by UDP-2-acetamido-2-deoxy-ribo-hexuluronate aminotransferase: BOV_1544.
- dTDP-4-oxo-6-deoxy-D-glucose <=> dTDP-4-dehydro-beta-L-rhamnose (R06514, EC 5.1.3.13). Catalysed by dTDP-4-dehydrorhamnose 3,5-epimerase: rfbC (BOV_A0379).
- GDP-4-amino-4,6-dideoxy-alpha-D-mannose => GDP-N-formyl-alpha-D-perosamine. 10-Formyltetrahydrofolate + GDP-4-amino-4,6-dideoxy-alpha-D-mannose <=> Tetrahydrofolate + GDP-N-formyl-alpha-D-perosamine (R12790, EC 2.1.2.14). Catalysed by GDP-perosamine N-formyltransferase: BOV_0521.
- GDP-4-dehydro-6-deoxy-D-mannose => GDP-L-fucose. GDP-L-fucose + NADP+ <=> GDP-4-dehydro-6-deoxy-D-mannose + NADPH + H+ (R05692, EC 1.1.1.271). Catalysed by GDP-L-fucose synthase: BOV_A0361.
- UDP-glucose <=> UDP-alpha-D-galactose (R00291, EC 5.1.3.2). Catalysed by UDP-glucose 4-epimerase: galE-2 (BOV_1030).
- alpha-D-Glucose 6-phosphate <=> D-Fructose 6-phosphate (R13199, EC 5.3.1.9). Catalysed by glucose-6-phosphate isomerase: pgi (BOV_0299).
- N-Acetyl-D-glucosamine => N-Acetyl-alpha-D-glucosamine 1-phosphate. N-Acetyl-D-glucosamine + ATP <=> N-Acetyl-alpha-D-glucosamine 1-phosphate + ADP (R08968, EC 2.7.1.162, 2.7.1.-). Catalysed by N-acetylmuramate 1-kinase: BOV_2017.
- D-Fructose => D-Fructose 6-phosphate. ATP + D-Fructose <=> ADP + D-Fructose 6-phosphate (R00760, EC 2.7.1.4). Catalysed by fructokinase: cscK (BOV_0112).

Name of this pathway: Biosynthesis of nucleotide sugars - Brucella ovis
KEGG pathway bov01250
Class: Pathway map

## Modules complete in this genome
- UDP-Glc biosynthesis, Glc => UDP-Glc (M00549)
- UDP-GlcNAc biosynthesis, prokaryotes, Fru-6P => UDP-GlcNAc (M00909)
- UDP-MurNAc biosynthesis, Fru-6P => UDP-MurNAc (M00995)
- GDP-L-Fuc biosynthesis, GDP-Man => GDP-L-Fuc (M01016)
- UDP-Xyl/L-Ara biosynthesis, UDP-Glc => UDP-Xyl => UDP-L-Ala (M00997)
- GDP-D-Rha4NFormyl biosynthesis, GDP-Man => GDP-D-Rha4N => GDP-D-Rha4NFormyl (M01034)
- GDP-D-Rha4N biosynthesis, Fru-6P => GDP-D-Rha4N (M01006)
- GDP-Man biosynthesis, Fru-6P => GDP-Man (M01000)
